Tryptophan synthesis in Streptomyces coelicolor A3(2)
Subsystem of Streptomyces_coelicolor_A3(2)_SEED_model (yw595/SEED), a genome-scale metabolic model of Streptomyces coelicolor A3(2). It holds 8 reactions and 10 genes.

- L-Glutamine + Chorismate => Pyruvate + L-Glutamate + H+ + Anthranilate in the cytosol. Chorismate pyruvate-lyase (amino-accepting) (EC 4.1.3.27), encoded by (peg.2009) or (peg.3173 and peg.3174).
- Anthranilate + PRPP => PPi + N-5-phosphoribosyl-anthranilate in the cytosol. N-(5-Phospho-D-ribosyl)anthranilate:pyrophosphate (EC 2.4.2.18), encoded by (peg.2113) or (peg.3172).
- phosphoribosylformiminoaicar-phosphate <=> phosphoribulosylformimino-AICAR-phosphate in the cytosol. N-(5'-Phospho-D-ribosylformimino)-5-amino-1- (EC 5.3.1.16), encoded by peg.2016.
- H+ + 1-(2-carboxyphenylamino)-1-deoxyribulose 5-phosphate => H2O + CO2 + Indoleglycerol phosphate in the cytosol. 1-(2-Carboxyphenylamino)-1-deoxy-D-ribulose-5-phosphate (EC 4.1.1.48), encoded by (peg.2005) or (peg.3171).
- Indoleglycerol phosphate <=> Glyceraldehyde3-phosphate + indol in the cytosol. (1S,2R)-1-C-(indol-3-yl)glycerol 3-phosphate (EC 4.2.1.20), encoded by peg.2002 and peg.2003.
- L-Serine + Indoleglycerol phosphate <=> H2O + L-Tryptophan + Glyceraldehyde3-phosphate in the cytosol. L-Serine hydro-lyase (adding indoleglycerol-phosphate) (EC 4.2.1.20), encoded by peg.2002 and peg.2003.
- L-Serine + indol <=> H2O + L-Tryptophan in the cytosol. L-Serine hydro-lyase (adding indoleglycerol-phosphate) (EC 4.2.1.122, 4.2.1.20), encoded by peg.2002 and peg.2003.
- NH3 + Chorismate => H2O + Pyruvate + H+ + Anthranilate in the cytosol. Chorismate pyruvate-lyase (amino-accepting) (EC 4.1.3.27), encoded by (peg.2009) or (peg.3173 and peg.3174).